flavin biosynthesis III (fungi) in Pseudomonas mandelii
Subsystem of Pseudomonas_mandelii (AuReMe/HoloInteract), a genome-scale metabolic model of Pseudomonas mandelii. It holds 7 reactions and 7 genes.

1. bifunctional 3,4-dihydroxy-2-butanone-4-phosphate synthase/GTP cyclohydrolase II (DIOHBUTANONEPSYN-RXN)
   D-ribulose 5-phosphate -> H+ + formate + 1-deoxy-L-glycero-tetrulose 4-phosphate  (cytosol)
   Genes: K3369_RS27870

2. 6,7-dimethyl-8-ribityllumazine synthase (LUMAZINESYN-RXN)
   5-amino-6-(D-ribitylamino)uracil + 1-deoxy-L-glycero-tetrulose 4-phosphate -> phosphate + 2 H2O + H+ + 6,7-dimethyl-8-(1-D-ribityl)lumazine  (cytosol)
   Genes: (K3369_RS23910) or (K3369_RS27865)

3. riboflavin synthase (RIBOFLAVIN-SYN-RXN)
   2 6,7-dimethyl-8-(1-D-ribityl)lumazine + H+ -> 5-amino-6-(D-ribitylamino)uracil + riboflavin  (cytosol)
   Genes: K3369_RS27875

4. bifunctional riboflavin kinase/FAD synthetase (RIBOFLAVINKIN-RXN)
   ATP + riboflavin -> FMN + ADP + H+  (cytosol)
   Genes: K3369_RS27060

5. bifunctional riboflavin kinase/FAD synthetase (FADSYN-RXN)
   FMN + ATP + H+ <-> FAD + diphosphate  (cytosol)
   Genes: K3369_RS27060

6. GTP cyclohydrolase II (GTP-CYCLOHYDRO-II-RXN)
   4 H2O + GTP -> 3 H+ + 2 phosphate + 2,5-diamino-6-(5-phospho-D-ribosylamino)pyrimidin-4(3H)-one + formate  (cytosol)
   Genes: (K3369_RS27840) or (K3369_RS27870)

7. 2,5-diamino-6-(5-phosphoribitylamino)pyrimidin-4(3H)-one deaminase (RXN-10058)
   H+ + 2,5-diamino-6-(5-phospho-D-ribitylamino)pyrimidin-4(3H)-one + H2O -> 5-amino-6-(5-phospho-D-ribitylamino)uracil + ammonium  (cytosol)
   Genes: K3369_RS27880